Path2Models BMID000000140442: Primary bile acid biosynthesis
Organism: Bifidobacterium bifidum (strain S17)
2 reactions and 2 genes.
The model assigns no subsystems; reactions are grouped by the KEGG pathway of their KEGG reaction, so a group may be only a fragment of its pathway. Arrows are two-way because the pipeline did not curate directions.

reaction | equation | compartment | EC | gene rule | PMID
MNXR5927_i: Glycocholate amidohydrolase | glycocholate + H2O ⇌ glycine + cholate | intracellular | 3.5.1.24 | BBIF_0879 or MetaCyc_GH1R_903_MONOMER | -
MNXR35763_i: Taurocholate amidohydrolase | H2O + Taurocholate ⇌ taurine + cholate | intracellular | 3.5.1.24 | BBIF_0879 | -